AGORA2 Lactobacillus acidophilus La 14: Purine catabolism
Organism: Lactobacillus acidophilus La 14
7 reactions and 12 genes.
Reactions are grouped by the subsystem they have in other AGORA2 strains.

- 5-amino-1-(5-phospho-D-ribosyl)imidazole-4-carboxylate + proton => 5-amino-1-(5-phospho-D-ribosyl)imidazole + Carbon dioxide in the cytoplasm. 5aizc decarboxylase (EC 4.1.1.21), encoded by (LA14_RS07685 and LA14_RS07690) or LA14_RS07685 or LA14_RS07690. MetaNetX MNXR81638.
- 5-Hydroxyisourate + Water <=> 5-Hydroxy-2-oxo-4-ureido-2,5-dihydro-1H-imidazole-5-carboxylate + proton in the cytoplasm. 5-Hydroxyisourate amidohydrolase, encoded by WP_011254442.1 or LA14_RS06835.
- 5-Hydroxy-2-oxo-4-ureido-2,5-dihydro-1H-imidazole-5-carboxylate + proton => Allantoin + Carbon dioxide in the cytoplasm. 2-oxo-4-hydroxy-4-carboxy-5-ureidoimidazoline decarboxylase (EC 4.1.1.97), encoded by SO785_RS00480. MetaNetX MNXR81788.
- Adenosine + Water + proton => Inosine + Ammonium in the cytoplasm. Adenosine Deaminase (EC 3.5.4.4), encoded by add or LA14_RS07570. Rhea 24411; KEGG R01560; MetaNetX MNXR95432.
- Adenosine + Water => Adenine + D-ribose in the cytoplasm. adenosine hydrolase (EC 3.2.2.8), encoded by LA14_RS03095 or LA14_RS04440. MetaNetX MNXR68287.
- Guanine + Water + proton => Ammonium + Xanthine in the cytoplasm. Guanine Deaminase (EC 3.5.4.3), encoded by add or LA14_RS07570. Rhea 14668; KEGG R01676; MetaNetX MNXR100464.
- 5-Phospho-alpha-D-ribose 1-diphosphate + Xanthine => Diphosphate + Xanthosine 5-phosphate in the cytoplasm. xanthine phosphoribosyltransferase (EC 2.4.2.22, 2.4.2.8), encoded by LA14_RS03210 or SO785_RS07560 or LA14_RS01170. KEGG R02142; MetaNetX MNXR105243.